AGORA2 Bacillus cereus VD142: Aminobenzoate degradation
Organism: Bacillus cereus VD142
5 reactions and 15 genes.

1. 4 hydroxybenzoate carboxy lyase phenol forming
   4-hydroxybenzoate + proton <-> Carbon dioxide + Phenol  (cytosol)
   Genes: WP_002088706.1 or IC3_RS14125
   MetaNetX MNXR7063

2. Aryl dialkyl phosphate hydrolase
   Aryl dialkyl phosphate + Water <-> Dialkyl phosphate + proton + Phenol  (cytosol)
   Genes: IC3_RS02695 or WP_002086824.1

3. 4-Nitrophenyl phosphate phosphohydrolase, EC 3.1.3.1, 3.1.3.2, 3.1.3.41
   4-nitrophenyl phosphate(2-) + Water -> proton + hydrogenphosphate + 4-Hydroxynitrobenzene, p-Nitrophenol  (cytosol)
   Genes: WP_002087414.1 or WP_002091181.1 or WP_002087764.1 or WP_002088712.1 or IC3_RS08735 or WP_002089443.1 or WP_002084422.1 or WP_002087343.1 or IC3_RS14150
   MetaNetX MNXR6332

4. Acylamide aminohydrolase, EC 3.5.1.4
   Benzamide + Water -> benzoate + Ammonium  (cytosol)
   Genes: IC3_RS12615
   MetaNetX MNXR93869

5. Digallate acylhydrolase
   Digallate + Water <-> 2 Gallate + proton  (cytosol)
   Genes: WP_002084537.1